filtered-Reactions.tbl (DriesClose/Validation-PaRMMoSaHN): nicotine biosynthesis
Organism: an organism or community that the file does not name
5 reactions and 3 genes.

- H2O + O2 + L-Aspartate => H2O2 + NH3 + Oxaloacetate in the cytosol. L-Aspartic acid:oxygen oxidoreductase (deaminating) (EC 1.4.3.16), encoded by BCPNCO_05405 or BCPNCO_05410.
- O2 + L-Aspartate => H+ + H2O2 + Iminoaspartate in the cytosol. L-aspartate:oxygen oxidoreductase (EC 1.4.3.16), encoded by BCPNCO_05405 or BCPNCO_05410.
- Iminoaspartate + Glycerone-phosphate => 2 H2O + Phosphate + Quinolinate in the cytosol. glycerone phosphate:iminosuccinate alkyltransferase (cyclizing) (EC 2.5.1.72), encoded by BCPNCO_05415.
- H+ + PRPP + Quinolinate => PPi + CO2 + Nicotinate ribonucleotide in the cytosol. Nicotinate-nucleotide:pyrophosphate phosphoribosyltransferase (carboxylating) (EC 2.4.2.19), encoded by BCPNCO_05405 or BCPNCO_05410.
- L-Aspartate + Fumarate => H+ + Iminoaspartate + Succinate in the cytosol. L-aspartate : fumarate oxidoreductase (deaminating) (EC 1.4.3.16), encoded by BCPNCO_05405 or BCPNCO_05410.